One subsystem of Model Exported from COBRA Toolbox (emilpaulitz/PCM), a genome-scale metabolic model of an organism or community that the file does not name: 151 reactions and 9 genes.

reaction | equation | compartment | EC | gene rule | PMID
ABC Acyl Transporter D family member 2, chloroplastic | [FA0705] CoA 16:0 [Palmitoyl-CoA] [outerChloroplastEnvelopeMembrane] + 0.0223836 prot_G00082 [chloroplast] => [FA0705] CoA 16:0 [Palmitoyl-CoA] [cytosol] | several | 7.-.-.- | ATBur_0_1G49450 | -
ABC Acyl Transporter D family member 2, chloroplastic | [FA0705] CoA 18:0 [Stearoyl-CoA] [outerChloroplastEnvelopeMembrane] + 0.0223836 prot_G00082 [chloroplast] => [FA0705] CoA 18:0 [Stearoyl-CoA] [cytosol] | several | 7.-.-.- | ATBur_0_1G49450 | -
ABC Acyl Transporter D family member 2, chloroplastic | [FA0705] CoA 18:1(9Z) [Oleoyl-CoA] [outerChloroplastEnvelopeMembrane] + 0.0223836 prot_G00082 [chloroplast] => [FA0705] CoA 18:1(9Z) [Oleoyl-CoA] [cytosol] | several | 7.-.-.- | ATBur_0_1G49450 | -
fatty acid binding proteins | [FA0705] CoA 18:2(9Z,12Z) [Linoleoyl-CoA] [chloroplastMembrane] + 0.0223836 prot_G00082 [chloroplast] => [FA0705] CoA 18:2(9Z,12Z) [Linoleoyl-CoA] [cytosol] | several | 7.-.-.- | ATBur_0_1G49450 | -
fatty acid binding proteins | [FA0705] CoA 18:3(9Z,12Z,15Z) [Linolenoyl-CoA] [chloroplastMembrane] + 0.0223836 prot_G00082 [chloroplast] => [FA0705] CoA 18:3(9Z,12Z,15Z) [Linolenoyl-CoA] [cytosol] | several | 7.-.-.- | ATBur_0_1G49450 | -
protein FATTY ACID EXPORT 1, chloroplastic | [FA0101] FA 16:0 [chloroplast] + 0.142116 prot_G00955 [chloroplast] => [FA0101] FA 16:0 [outerChloroplastEnvelopeMembrane] | several | - | ATBur_0_3G52320 | -
protein FATTY ACID EXPORT 1, chloroplastic | [FA0101] FA 18:0 [chloroplast] + 0.142116 prot_G00955 [chloroplast] => [FA0101] FA 18:0 [outerChloroplastEnvelopeMembrane] | several | - | ATBur_0_3G52320 | -
Protein FATTY ACID EXPORT 1, chloroplastic | [FA0101] FA 18:1(9Z) [chloroplast] + 0.142116 prot_G00955 [chloroplast] => [FA0101] FA 18:1(9Z) [outerChloroplastEnvelopeMembrane] | several | - | ATBur_0_3G52320 | -
3-Aminopropanal transporter | 3-Aminopropanal [cytosol] => 3-Aminopropanal [chloroplast] | several | - | - | -
CO diffusion of the chloroplast | CO [chloroplast] => CO [cytosol] | several | - | - | -
transport, Coenzyme-A | CoA [cytosol] => CoA [chloroplast] | several | - | - | -
transport, Coenzyme-A (reversible) | CoA [chloroplast] => CoA [cytosol] | several | - | - | -
Fum exporter | Fumarate [chloroplast] => Fumarate [cytosol] | several | - | - | -
Transport of GDP-L-fucose to rest of the cell | GDP-L-fucose [chloroplast] => GDP-L-fucose [cytosol] | several | - | - | -
G6P exporter | Orthophosphate [chloroplast] + beta-D-glucose 6-phosphate [cytosol] => Orthophosphate [cytosol] + beta-D-glucose 6-phosphate [chloroplast] | several | - | - | -
H-Cys exporter | Homocysteine [chloroplast] => Homocysteine [cytosol] | several | - | - | -
Lys exporter | Lysine [chloroplast] => Lysine [cytosol] | several | - | - | -
Transport of myo-Inositol to rest of the cell | myo-Inositol [chloroplast] => myo-Inositol [cytosol] | several | - | - | -
Transport of Methylglyoxal from rest of the cell | Methylglyoxal [cytosol] => Methylglyoxal [chloroplast] | several | - | - | -
transport of N-Acetylserotonin | N-Acetylserotonin [chloroplast] => N-Acetylserotonin [cytosol] + Melatonin precursor export pseudo metabolite [chloroplast] | several | - | - | -
NAD transporter | NAD+ [cytosol] => NAD+ [chloroplast] | several | - | - | -
NAD transporter (reversible) | NAD+ [chloroplast] => NAD+ [cytosol] | several | - | - | -
NO2 transporter | Nitrite [cytosol] => Nitrite [chloroplast] | several | - | - | -
Transport of Pyridoxal phosphate; vitamin B6 from rest of the cell | Pyridoxal phosphate [cytosol] => Pyridoxal phosphate [chloroplast] | several | - | - | -
Polyol transporter 5 | D-Ribose [cytosol] => D-Ribose [chloroplast] | several | - | - | -
PRPP exporter | 5-Phosphoribosyl 1-pyrophosphate [chloroplast] => 5-Phosphoribosyl 1-pyrophosphate [cytosol] | several | - | - | -
Phe exporter | Phenylalanine [chloroplast] => Phenylalanine [cytosol] | several | - | - | -
Transport of Lactoylglutathione to rest of the cell | (R)-S-Lactoylglutathione [chloroplast] => (R)-S-Lactoylglutathione [cytosol] | several | - | - | -
Transport of Selenohomocysteine | Selenohomocysteine [chloroplast] => Selenohomocysteine [cytosol] | several | - | - | -
Ser exporter | Serine [chloroplast] => Serine [cytosol] | several | - | - | -
Transport of Succinate to rest of the cell | Succinate [chloroplast] => Succinate [cytosol] | several | - | - | -
transport, PA | [GP1001] PA(16:0/18:2(9Z,12Z)), eukaryotic [outerChloroplastEnvelopeMembrane] + 0.221563 prot_G00270 [chloroplast] + 0.225779 prot_G00341 [chloroplast] + 0.243687 prot_G00913 [chloroplast] + 0.0643519 prot_Q8VY77 [chloroplast] + 0.370525 prot_Q9M903 [chloroplast] => [GP1001] PA(16:0/18:2(9Z,12Z)), eukaryotic [chloroplastMembrane] | several | - | ATBur_0_1G28230 and ATBur_0_1G58060 and ATBur_0_3G29590 and At1g27695 and At3g06960 | -
transport, PA | [GP1001] PA(18:2(9Z,12Z)/18:2(9Z,12Z)) [outerChloroplastEnvelopeMembrane] + 0.221563 prot_G00270 [chloroplast] + 0.225779 prot_G00341 [chloroplast] + 0.243687 prot_G00913 [chloroplast] + 0.0643519 prot_Q8VY77 [chloroplast] + 0.370525 prot_Q9M903 [chloroplast] => [GP1001] PA(18:2(9Z,12Z)/18:2(9Z,12Z)) [chloroplastMembrane] | several | - | ATBur_0_1G28230 and ATBur_0_1G58060 and ATBur_0_3G29590 and At1g27695 and At3g06960 | -
transport, PA | [GP1001] PA(18:1(9Z)_18:2(9Z,12Z)) [outerChloroplastEnvelopeMembrane] + 0.221563 prot_G00270 [chloroplast] + 0.225779 prot_G00341 [chloroplast] + 0.243687 prot_G00913 [chloroplast] + 0.0643519 prot_Q8VY77 [chloroplast] + 0.370525 prot_Q9M903 [chloroplast] => [GP1001] PA(18:1(9Z)_18:2(9Z,12Z)) [chloroplastMembrane] | several | - | ATBur_0_1G28230 and ATBur_0_1G58060 and ATBur_0_3G29590 and At1g27695 and At3g06960 | -
transport of tryptophan | L-Tryptophan [chloroplast] => L-Tryptophan [cytosol] + Melatonin biosynthesis ex-/import constraint [chloroplast] | several | - | - | -
transport of 5-methoxytryptamine | 5-Methoxytryptamine [cytosol] + Melatonin biosynthesis ex-/import constraint [chloroplast] => 5-Methoxytryptamine [chloroplast] | several | - | - | -
transport of serotonin | Serotonin [cytosol] + Melatonin biosynthesis ex-/import constraint [chloroplast] => Serotonin [chloroplast] | several | - | - | -
Transport of primary fluorescent chlorophyll catabolite to rest of the cell | Primary fluorescent chlorophyll catabolite [chloroplast] => Primary fluorescent chlorophyll catabolite [cytosol] | several | - | - | -
Choline transporter | Choline [cytosol] => Choline [chloroplast] | several | - | - | -
Transport of dCMP from rest of the cell | dCMP [cytosol] => dCMP [chloroplast] | several | - | - | -
Transport of Deoxycytidine from rest of the cell | Deoxycytidine [cytosol] => Deoxycytidine [chloroplast] | several | - | - | -
Transport of Decanoic acid to rest of the cell | Decanoic acid [chloroplast] => Decanoic acid [cytosol] | several | - | - | -
Transport of Dodecanoic acid to rest of the cell | Dodecanoic acid [chloroplast] => Dodecanoic acid [cytosol] | several | - | - | -
Transport of ent-Isokaurene to rest of the cell | ent-Isokaurene [chloroplast] => ent-Isokaurene [cytosol] | several | - | - | -
Transport of ent-kaurene to rest of the cell | ent-Kaurene [chloroplast] => ent-Kaurene [cytosol] | several | - | - | -
transport of melatonin | Melatonin [chloroplast] => Melatonin [cytosol] + Melatonin precursor export pseudo metabolite [chloroplast] | several | - | - | -
Transport of alpha,alpha-Trehalose to rest of the cell | alpha,alpha-Trehalose [chloroplast] => alpha,alpha-Trehalose [cytosol] | several | - | - | -
Ammonia transporter | Ammonia [cytosol] => Ammonia [chloroplast] | several | - | - | -
Transport of Octanoic acid to rest of the cell | Octanoic acid [chloroplast] => Octanoic acid [cytosol] | several | - | - | -
2-Oxoglutaramate transporter | 2-Oxoglutaramate [cytosol] => 2-Oxoglutaramate [chloroplast] | several | - | - | -
2-Oxosuccinamate transporter | 2-Oxosuccinamate [cytosol] => 2-Oxosuccinamate [chloroplast] | several | - | - | -
p-ABA transporter, precursor for THF production | 4-Aminobenzoate; p-ABA [chloroplast] => 4-Aminobenzoate; p-ABA [cytosol] + THF biosynthesis ex-/import constraint [chloroplast] | several | - | - | -
Tr_THF | 5,6,7,8-Tetrahydrofolate [cytosol] + THF biosynthesis ex-/import constraint [chloroplast] => 5,6,7,8-Tetrahydrofolate [chloroplast] | several | - | - | -
Tr_THF (reversible) | 5,6,7,8-Tetrahydrofolate [chloroplast] => 5,6,7,8-Tetrahydrofolate [cytosol] + THF biosynthesis ex-/import constraint [chloroplast] | several | - | - | -
Transport of 9beta-Pimara-7,15-diene to rest of the cell | 9beta-Pimara-7,15-diene [chloroplast] => 9beta-Pimara-7,15-diene [cytosol] | several | - | - | -
Transport of Putrescine to rest of the cell | Putrescine [chloroplast] => Putrescine [cytosol] | several | - | - | -
riboflavin transporter | Riboflavin [chloroplast] => Riboflavin [cytosol] | several | - | - | -
Transport of Sandaracopimaradiene to rest of the cell | (+)-Sandaracopimaradiene [chloroplast] => (+)-Sandaracopimaradiene [cytosol] | several | - | - | -
Sucrose transporter | Sucrose [cytosol] + 7.93429 prot_Q0WWW9 [chloroplast] => Sucrose [chloroplast] | several | - | At5g59250 | -
trans-zeatin riboside transporter, precursor for zeatin/cytokininin production | trans-Zeatin riboside [chloroplast] => trans-Zeatin riboside [cytosol] | several | - | - | -
Transport of Tetradecanoic acid to rest of the cell | Tetradecanoic acid [chloroplast] => Tetradecanoic acid [cytosol] | several | - | - | -
Transport of alpha-Tocopherol to rest of the cell | alpha-Tocopherol [chloroplast] => alpha-Tocopherol [cytosol] | several | - | - | -
Xanthoxin transporter, precursor for ABA production | Xanthoxin [chloroplast] => Xanthoxin [cytosol] | several | - | - | -
t_CLT | gamma-L-Glutamyl-L-cysteine [chloroplast] => gamma-L-Glutamyl-L-cysteine [cytosol] | several | - | - | -
t_MEX | Maltose [chloroplast] => Maltose [cytosol] | several | - | - | -
t_XPT_E4P | Orthophosphate [chloroplast] + D-Erythrose 4-phosphate [cytosol] => Orthophosphate [cytosol] + Erythrose 4-phosphate [chloroplast] | several | - | - | -
t_XPT_R5P | Orthophosphate [chloroplast] + D-Ribulose 5-phosphate [cytosol] => Orthophosphate [cytosol] + Ribulose 5-phosphate [chloroplast] | several | - | - | -
t_XPT_X5P | Orthophosphate [chloroplast] + D-Xylulose 5-phosphate [cytosol] => Orthophosphate [cytosol] + Xylulose 5-phosphate [chloroplast] | several | - | - | -
t_pGlcT | Glucose [chloroplast] => Glucose [cytosol] | several | - | - | -
AC diffusion | Acetate [cytosol] => Acetate [chloroplast] | several | - | - | -
AC diffusion (reversible) | Acetate [chloroplast] => Acetate [cytosol] | several | - | - | -
Brittle1 protein transporter | Adenosine 5-monophosphate [chloroplast] => Adenosine 5-monophosphate [cytosol] | several | - | - | -
NAD transporter (reversible) | Adenosine 5-monophosphate [cytosol] + NAD+ [chloroplast] => Adenosine 5-monophosphate [chloroplast] + NAD+ [cytosol] | several | - | - | -
NAD transporter | Adenosine 5-monophosphate [chloroplast] + NAD+ [cytosol] => Adenosine 5-monophosphate [cytosol] + NAD+ [chloroplast] | several | - | - | -
Brittle1 protein transporter | Adenosine 5-diphosphate [chloroplast] => Adenosine 5-diphosphate [cytosol] | several | - | - | -
NAD transporter (reversible) | Adenosine 5-diphosphate [cytosol] + NAD+ [chloroplast] => Adenosine 5-diphosphate [chloroplast] + NAD+ [cytosol] | several | - | - | -
NAD transporter | Adenosine 5-diphosphate [chloroplast] + NAD+ [cytosol] => Adenosine 5-diphosphate [cytosol] + NAD+ [chloroplast] | several | - | - | -
t_NTT (reversible) | Adenosine 5-triphosphate [chloroplast] + Adenosine 5-diphosphate [cytosol] => Adenosine 5-triphosphate [cytosol] + Adenosine 5-diphosphate [chloroplast] | several | - | - | -
Nucleotide transporter | Adenosine 5-triphosphate [cytosol] + Adenosine 5-diphosphate [chloroplast] + Orthophosphate [chloroplast] => Adenosine 5-triphosphate [chloroplast] + Adenosine 5-diphosphate [cytosol] + Orthophosphate [cytosol] | several | - | - | -
Brittle1 protein transporter | Adenosine 5-triphosphate [chloroplast] => Adenosine 5-triphosphate [cytosol] | several | - | - | -
Import Pi | 3 H2O, water [cytosol] + 3 Adenosine 5-triphosphate [cytosol] => 3 Adenosine 5-diphosphate [cytosol] + 2 Orthophosphate [cytosol] + Orthophosphate [chloroplast] + 3 H+, proton [chloroplast] | several | - | - | -
transport, PC (reversible) | H+, proton [chloroplast] => H+, proton [cytosol] | several | - | - | -
transport, PC | H+, proton [cytosol] => H+, proton [chloroplast] | several | - | - | -
Tr_Pyr_H_hc (reversible) | Pyruvate [chloroplast] + H+, proton [chloroplast] => Pyruvate [cytosol] + H+, proton [cytosol] | several | - | - | -
Tr_Pyr_H_hc | Pyruvate [cytosol] + H+, proton [cytosol] => Pyruvate [chloroplast] + H+, proton [chloroplast] | several | - | - | -
Tr_Pyr_Mal_hc | Pyruvate [chloroplast] + Malate [cytosol] => Pyruvate [cytosol] + Malate [chloroplast] | several | - | - | -
Tr_Pyr_Mal_hc (reversible) | Pyruvate [cytosol] + Malate [chloroplast] => Pyruvate [chloroplast] + Malate [cytosol] | several | - | - | -
t_DiT2 | Glutamate [chloroplast] + Malate [cytosol] => Glutamate [cytosol] + Malate [chloroplast] | several | - | - | -
Glu importer | Glutamate [cytosol] => Glutamate [chloroplast] | several | - | - | -
t_DiT1 | alpha-Ketoglutarate, 2-Oxoglutarate [cytosol] + Malate [chloroplast] => alpha-Ketoglutarate, 2-Oxoglutarate [chloroplast] + Malate [cytosol] | several | - | - | -
t_DiT1b | Oxaloacetate [cytosol] + Malate [chloroplast] => Oxaloacetate [chloroplast] + Malate [cytosol] | several | - | - | -
transport, Uracil | H+, proton [cytosol] + Pyrimidine (precursor) ex-/import pseudo metabolite [chloroplast] + Uracil [cytosol] + 14.4557 prot_G01327 [chloroplast] => H+, proton [chloroplast] + Uracil [chloroplast] | several | - | ATBur_0_5G12520 | -
t_NTT | Adenosine 5-triphosphate [cytosol] + Adenosine 5-diphosphate [chloroplast] => Adenosine 5-triphosphate [chloroplast] + Adenosine 5-diphosphate [cytosol] | several | - | - | -
transport, CMP | Cytidine 5-monophosphate [chloroplast] => Cytidine 5-monophosphate [cytosol] | several | - | - | -
transport, CMP (reversible) | Cytidine 5-monophosphate [cytosol] => Cytidine 5-monophosphate [chloroplast] | several | - | - | -
CO2 diffusion | CO2, carbon dioxide [cytosol] => CO2, carbon dioxide [chloroplast] | several | - | - | -
CO2 diffusion (reversible) | CO2, carbon dioxide [chloroplast] => CO2, carbon dioxide [cytosol] | several | - | - | -
transport, CTP | Cytidine triphosphate [cytosol] => Cytidine triphosphate [chloroplast] | several | - | - | -
transport, CTP (reversible) | Cytidine triphosphate [chloroplast] => Cytidine triphosphate [cytosol] | several | - | - | -
transport, CAs | N-Carbamoyl-L-aspartate [chloroplast] => N-Carbamoyl-L-aspartate [cytosol] + Pyrimidine (precursor) ex-/import pseudo metabolite [chloroplast] | several | - | - | -
transport, CAs (reversible) | N-Carbamoyl-L-aspartate [cytosol] + Pyrimidine (precursor) ex-/import pseudo metabolite [chloroplast] => N-Carbamoyl-L-aspartate [chloroplast] | several | - | - | -
transport, dAD | (R)-N6-dihydrolipoyl-L-lysyl-(protein) [cytosol] => (R)-N6-dihydrolipoyl-L-lysyl-(protein) [chloroplast] | several | - | - | -
transport, dAD (reversible) | (R)-N6-dihydrolipoyl-L-lysyl-(protein) [chloroplast] => (R)-N6-dihydrolipoyl-L-lysyl-(protein) [cytosol] | several | - | - | -
transport, GDP | Guanosine diphosphate [cytosol] => Guanosine diphosphate [chloroplast] | several | - | - | -
transport, GDP (reversible) | Guanosine diphosphate [chloroplast] => Guanosine diphosphate [cytosol] | several | - | - | -
transport, PC | [GP0101] PC(16:0/18:2(9Z,12Z)) [cytosol] => [GP0101] PC(16:0/18:2(9Z,12Z)) [outerChloroplastEnvelopeMembrane] | several | - | - | -
transport, PC (reversible) | [GP0101] PC(16:0/18:2(9Z,12Z)) [outerChloroplastEnvelopeMembrane] => [GP0101] PC(16:0/18:2(9Z,12Z)) [cytosol] | several | - | - | -
transport, PC | [GP0101] PC(18:1(9Z)_18:2(9Z,12Z)) [cytosol] => [GP0101] PC(18:1(9Z)_18:2(9Z,12Z)) [outerChloroplastEnvelopeMembrane] | several | - | - | -
transport, PC (reversible) | [GP0101] PC(18:1(9Z)_18:2(9Z,12Z)) [outerChloroplastEnvelopeMembrane] => [GP0101] PC(18:1(9Z)_18:2(9Z,12Z)) [cytosol] | several | - | - | -
transport, PC | [GP0101] PC(18:2(9Z,12Z)/18:2(9Z,12Z)) [cytosol] => [GP0101] PC(18:2(9Z,12Z)/18:2(9Z,12Z)) [outerChloroplastEnvelopeMembrane] | several | - | - | -
transport, PC (reversible) | [GP0101] PC(18:2(9Z,12Z)/18:2(9Z,12Z)) [outerChloroplastEnvelopeMembrane] => [GP0101] PC(18:2(9Z,12Z)/18:2(9Z,12Z)) [cytosol] | several | - | - | -
transport, GTP | Guanosine triphosphate [cytosol] => Guanosine triphosphate [chloroplast] | several | - | - | -
transport, GTP (reversible) | Guanosine triphosphate [chloroplast] => Guanosine triphosphate [cytosol] | several | - | - | -
H2O diffusion | H2O, water [cytosol] => H2O, water [chloroplast] | several | - | - | -
H2O diffusion (reversible) | H2O, water [chloroplast] => H2O, water [cytosol] | several | - | - | -
H2S diffusion | Hydrosulfide [cytosol] => Hydrosulfide [chloroplast] | several | - | - | -
H2S diffusion (reversible) | Hydrosulfide [chloroplast] => Hydrosulfide [cytosol] | several | - | - | -
transport, MOB | 3-Methyl-2-oxobutanoate [chloroplast] => 3-Methyl-2-oxobutanoate [cytosol] | several | - | - | -
transport, MOB (reversible) | 3-Methyl-2-oxobutanoate [cytosol] => 3-Methyl-2-oxobutanoate [chloroplast] | several | - | - | -
transport, NAR | Nicotinic acid ribonucleotide [chloroplast] => Nicotinic acid ribonucleotide [cytosol] | several | - | - | -
transport, NAR (reversible) | Nicotinic acid ribonucleotide [cytosol] => Nicotinic acid ribonucleotide [chloroplast] | several | - | - | -
O2 diffusion | O2, oxygen [cytosol] => O2, oxygen [chloroplast] | several | - | - | -
O2 diffusion (reversible) | O2, oxygen [chloroplast] => O2, oxygen [cytosol] | several | - | - | -
transport, OPDA | [FA0201] FA 18:4;O [(15Z)-12-Oxophyto-10,15-dienoate] [chloroplastMembrane] => [FA0201] FA 18:4;O [(15Z)-12-Oxophyto-10,15-dienoate] [cytosol] | several | - | - | -
transport, OPDA (reversible) | [FA0201] FA 18:4;O [(15Z)-12-Oxophyto-10,15-dienoate] [cytosol] => [FA0201] FA 18:4;O [(15Z)-12-Oxophyto-10,15-dienoate] [chloroplastMembrane] | several | - | - | -
transport, SA | Shikimate [chloroplast] => Shikimate [cytosol] | several | - | - | -
transport, SA (reversible) | Shikimate [cytosol] => Shikimate [chloroplast] | several | - | - | -
SO4 diffusion | Sulfate [cytosol] => Sulfate [chloroplast] | several | - | - | -
SO4 diffusion (reversible) | Sulfate [chloroplast] => Sulfate [cytosol] | several | - | - | -
Diffusion of selenate (analogously to SO4) | Selenate [cytosol] => Selenate [chloroplast] | several | - | - | -
Diffusion of selenate (analogously to SO4) (reversible) | Selenate [chloroplast] => Selenate [cytosol] | several | - | - | -
TP/Pi translocator | Orthophosphate [cytosol] + 3-Phosphoglycerate [chloroplast] => Orthophosphate [chloroplast] + 3-Phosphoglycerate [cytosol] | several | - | - | -
TP/Pi translocator (reversible) | Orthophosphate [chloroplast] + 3-Phosphoglycerate [cytosol] => Orthophosphate [cytosol] + 3-Phosphoglycerate [chloroplast] | several | - | - | -
t TPT DAP | Orthophosphate [cytosol] + glycerone phosphate [chloroplast] + 3-Phosphoglycerate [cytosol] => Orthophosphate [chloroplast] + Dihydroxyacetone phosphate [cytosol] + 3-Phosphoglycerate [chloroplast] | several | - | - | -
TP/Pi translocator (reversible) | Orthophosphate [chloroplast] + Dihydroxyacetone phosphate [cytosol] => Orthophosphate [cytosol] + glycerone phosphate [chloroplast] | several | - | - | -
TP/Pi translocator | Orthophosphate [cytosol] + glycerone phosphate [chloroplast] => Orthophosphate [chloroplast] + Dihydroxyacetone phosphate [cytosol] | several | - | - | -
t TPT G3P | Orthophosphate [cytosol] + Glyceraldehyde 3-phosphate [chloroplast] + 3-Phosphoglycerate [cytosol] => Orthophosphate [chloroplast] + Glyceraldehyde 3-phosphate [cytosol] + 3-Phosphoglycerate [chloroplast] | several | - | - | -
TP/Pi translocator (reversible) | Orthophosphate [chloroplast] + Glyceraldehyde 3-phosphate [cytosol] => Orthophosphate [cytosol] + Glyceraldehyde 3-phosphate [chloroplast] | several | - | - | -
TP/Pi translocator | Orthophosphate [cytosol] + Glyceraldehyde 3-phosphate [chloroplast] => Orthophosphate [chloroplast] + Glyceraldehyde 3-phosphate [cytosol] | several | - | - | -
adomet / adohcy exchange | Adenosylhomocysteine [cytosol] + S-Adenosylmethionine [chloroplast] => Adenosylhomocysteine [chloroplast] + S-Adenosylmethionine [cytosol] | several | - | - | -
adomet / adohcy exchange (reversible) | Adenosylhomocysteine [chloroplast] + S-Adenosylmethionine [cytosol] => Adenosylhomocysteine [cytosol] + S-Adenosylmethionine [chloroplast] | several | - | - | -
transport, beta-GG | 3-beta-D-Galactosyl-sn-glycerol [chloroplast] => 3-beta-D-Galactosyl-sn-glycerol [cytosol] | several | - | - | -
transport, beta-GG (reversible) | 3-beta-D-Galactosyl-sn-glycerol [cytosol] => 3-beta-D-Galactosyl-sn-glycerol [chloroplast] | several | - | - | -
transport, tRNA | tRNA(Glu) [cytosol] => tRNA(Glu) [chloroplast] | several | - | - | -
transport, tRNA (reversible) | tRNA(Glu) [chloroplast] => tRNA(Glu) [cytosol] | several | - | - | -
glycolate transporter | Glycolate [chloroplast] => Glycolate [cytosol] + photorespiration exchange constraint [chloroplast] | several | - | - | -
glycolate transporter (reversible) | Glycolate [cytosol] + photorespiration exchange constraint [chloroplast] => Glycolate [chloroplast] | several | - | - | -
glycerate transporter (reversible) | D-glycerate [cytosol] + photorespiration exchange constraint [chloroplast] + 0.44804 prot_standard [chloroplast] => Glycerate [chloroplast] | several | - | - | -
glycerate transporter | Glycerate [chloroplast] + 0.44804 prot_standard [chloroplast] => D-glycerate [cytosol] + photorespiration exchange constraint [chloroplast] | several | - | - | -
t_PPT | Orthophosphate [chloroplast] + Phosphoenolpyruvate [cytosol] => Orthophosphate [cytosol] + Phosphoenolpyruvate [chloroplast] | several | - | - | -
t_PPT (reversible) | Orthophosphate [cytosol] + Phosphoenolpyruvate [chloroplast] => Orthophosphate [chloroplast] + Phosphoenolpyruvate [cytosol] | several | - | - | -

Subsystem: transport